Path2Models BMID000000142806: Fructose and mannose metabolism
Organism: Sinorhizobium meliloti 2011
14 reactions and 16 genes.
The model assigns no subsystems; reactions are grouped by the KEGG pathway of their KEGG reaction, so a group may be only a fragment of its pathway. Arrows are two-way because the pipeline did not curate directions.

reaction | equation | compartment | EC | gene rule | PMID
MNXR2184_i: D-fructose-1,6-bisphosphate D-glyceraldehyde-3-phosphate-lyase (glycerone-phosphate-forming) | D-fructofuranose 1,6-bisphosphate(4-) <-> D-glyceraldehyde 3-phosphate + glycerone phosphate | intracellular | 4.1.2.13 | SM2011_b20199 or SM2011_b21192 or SM2011_c03983 | -
MNXR5115_i: D-glyceraldehyde-3-phosphate aldose-ketose-isomerase | glycerone phosphate <-> D-glyceraldehyde 3-phosphate | intracellular | 5.3.1.1 | SM2011_c01023 or SM2011_c01614 | -
MNXR2185_i: D-Fructose 1-phosphate D-glyceraldehyde-3-phosphate-lyase | D-glyceraldehyde + glycerone phosphate <-> D-fructofuranose 1-phosphate(2-) | intracellular | 4.1.2.13 | SM2011_b20199 or SM2011_b21192 or SM2011_c03983 | -
MNXR2194_i: L-Fuculose-1-phosphate lactaldehyde-lyase | (S)-lactaldehyde + glycerone phosphate <-> L-fuculose 1-phosphate(2-) | intracellular | 4.1.2.17 | SM2011_b20490 or SM2011_c01621 | -
MNXR39683_i: D-Fructose-1,6-bisphosphate 1-phosphohydrolase | H2O + D-fructofuranose 1,6-bisphosphate(4-) <-> beta-D-fructofuranose 6-phosphate(2-) + phosphate | intracellular | 3.1.3.11 | SM2011_b20202 | -
MNXR35952_i: ATP:D-fructose 6-phosphotransferase | H(+) + ADP + beta-D-fructofuranose 6-phosphate(2-) <-> beta-D-fructofuranose + ATP | intracellular | 2.7.1.1, 2.7.1.4 | SM2011_c02164 or SM2011_c03109 | -
MNXR59201_i: alpha-D-Glucose aldose-ketose-isomerase | alpha-D-glucose <-> beta-D-fructofuranose | intracellular | 5.3.1.5 | SM2011_c03163 | -
MNXR56588_i: D-Mannitol:NAD+ 2-oxidoreductase | H(+) + NADH(2-) + beta-D-fructofuranose <-> D-mannitol + NAD(+) | intracellular | 1.1.1.11, 1.1.1.67 | SM2011_c01501 | -
MNXR35641_i: D-mannose-6-phosphate aldose-ketose-isomerase | beta-D-fructofuranose 6-phosphate(2-) <-> D-mannopyranose 6-phosphate(2-) | intracellular | 5.3.1.8 | SM2011_c03111 | -
MNXR15097_i: Protein-N(pai)-phosphohistidine:sugar N(pai)-phosphotransferase | 2 H(+) + D-mannopyranose 6-phosphate(2-) + Protein histidine <-> D-mannopyranose + Protein N(pi)-phospho-L-histidine | intracellular | 2.7.1.69 | SM2011_c02753 | -
MNXR2949_i: ATP:D-mannose 6-phosphotransferase | H(+) + D-mannopyranose 6-phosphate(2-) + ADP <-> D-mannopyranose + ATP | intracellular | 2.7.1.1, 2.7.1.7 | SM2011_c02753 | -
MNXR4351_i: D-mannose 6-phosphate 1,6-phosphomutase | alpha-D-mannose 1-phosphate(2-) <-> D-mannopyranose 6-phosphate(2-) | intracellular | 5.4.2.8 | SM2011_b21081 | -
MNXR39690_i: diphosphate:D-fructose-6-phosphate 1-phosphotransferase | H(+) + D-fructofuranose 1,6-bisphosphate(4-) + phosphate <-> diphosphate(3-) + beta-D-fructofuranose 6-phosphate(2-) | intracellular | 2.7.1.90 | SM2011_c01852 or SM2011_b20202 | -
MNXR39694_i: ATP:D-fructose-6-phosphate 1-phosphotransferase | H(+) + D-fructofuranose 1,6-bisphosphate(4-) + ADP <-> ATP + beta-D-fructofuranose 6-phosphate(2-) | intracellular | 2.7.1.11 | SM2011_b20202 | -